One subsystem of iCre1355_mixo (pramotec/GSMN_chlamy), a genome-scale metabolic model of Chlamydomonas reinhardtii: 8 reactions and 15 genes.

1. agmatine deiminase, nucleus, EC 3.5.3.12
   Agmatine + H2O + H+ => N-carbamoylputrescine + Ammonium  (nucleus)
   Genes: Cre01.g009350.t1.2 or Cre01.g053300.t1.1

2. arginine decarboxylase, mitochondrial
   L-Arginine + H+ => Agmatine + CO2  (mitochondria)
   Genes: Cre02.g105150.t1.1

3. agmatine deiminase, mitochondria, EC 3.5.3.12
   Agmatine + H2O + H+ => N-carbamoylputrescine + Ammonium  (mitochondria)
   Genes: Cre01.g009350.t1.2 or Cre01.g053300.t1.1

4. N-carbamoylputrescine amidase, EC 3.5.1.53
   N-carbamoylputrescine + H2O + H+ => Putrescine + CO2 + Ammonium  (mitochondria)
   Genes: Cre12.g535750.t1.1 or Cre01.g035300.t1.2

5. putrescine:oxygen oxidoreductase, EC 1.4.3.10, 1.4.3.22, 1.4.3.6
   Putrescine + O2 + H2O <=> 4-Aminobutanal + Ammonium + Hydrogen peroxide  (mitochondria)
   Genes: Cre13.g572750.t1.1 or Cre13.g572750.t2.1 or Cre13.g572750.t3.1

6. 4-Aminobutyraldehyde:NAD+ oxidoreductase, EC 1.2.1, 1.2.1.3
   4-Aminobutanal + NADP+ + H2O => 4-Aminobutanoate + NADPH + 2 H+  (mitochondria)
   Genes: Cre12.g500150.t1.1

7. ornithine decarboxylase
   L-Ornithine + H+ => Putrescine + CO2  (cytosol)
   Genes: Cre16.g683371.t1.1 or (Cre03.g159500.t1.2 or Cre03.g159500.t2.1 or Cre03.g159500.t3.1 or Cre03.g159500.t4.1 or Cre03.g159500.t5.1)

8. ornithine decarboxylase, chloroplast, EC 4.1.1.17
   L-Ornithine + H+ => Putrescine + CO2  (chloroplast)
   Genes: Cre16.g683371.t1.1 or (Cre03.g159500.t1.2 or Cre03.g159500.t2.1 or Cre03.g159500.t3.1 or Cre03.g159500.t4.1 or Cre03.g159500.t5.1)

Subsystem: Polyamine metabolism